Phosphatidylcholine Biosynthesis PC(18:1(11Z)/20:1(11Z)) (SMP0063856, PW064864)

Organism: Arabidopsis thaliana
Category: Metabolite Pathway / Metabolic

Description:
Phosphatidylcholines (PC) are a class of phospholipids that incorporate a phosphocholine headgroup into a diacylglycerol backbone. They are the most abundant phospholipid in eukaryotic cell membranes and has both structural and signalling roles. In eukaryotes, there exist two phosphatidylcholine biosynthesis pathways: the Kennedy pathway and the methylation pathway. The Kennedy pathway begins with the direct phosphorylation of free choline into phosphocholine followed by conversion into CDP-choline and subsequently phosphatidylcholine. It is the major synthesis route in animals. The methylation pathway involves the 3 successive methylations of phosphoethanolamine to form phosphocholine which is then funnelled into the Kennedy pathway to make phosphatidylcholine. In plants, phosphatidylcholine biosynthesis is implemented using a mix between the two pathways. An alternative of the methylation pathway uses phosphatidylethanolamine as a starting compound, but no enzyme has been found in Arabidopsis to catalyze the first methylation to form phosphatidyl-N-methylethanolamine. Many enzymes involved in this pathway are localized to the cell membrane but are not drawn as such for clarity. Instead, they are indicated with a dark green colour and appear to be free floating in the cytosol. The first reaction of the Kennedy pathway involves the membrane-localized enzyme choline/ethanolamine kinase catalyzing the conversion of choline into phosphocholine. Second, choline-phosphate cytidylyltransferase catalyzes the conversion of phosphocholine to CDP-choline. Last, choline/ethanolaminephosphotransferase, localized to the cell membrane, catalyzes phosphatidylcholine biosynthesis from CDP-choline. It requires either magnesium or manganese ions as cofactors. Note that phosphatidylcholine can be converted to either phosphocholine by a non-specific phospholipase or converted to choline by phospholipase D. Phosphocholine can also be converted to choline via phosphoethanolamine/phosphocholine phosphatase. The methylation pathway begins with serine decarboxylase catalyzing the biosynthesis of ethanolamine from serine. It requires pyridoxal 5'-phosphate as a cofactor. Next, choline/ethanolamine kinase, localized to the cell membrane, catalyzes the conversion of ethanolamine to phosphoethanolamine. Phosphoethanolamine N-methyltransferase (PEAMT), located in the cytosol, then catalyzes three sequential N-methylation steps to convert phosphoethanolamine to phosphocholine. PEAMT uses S-adenosyl-L-methionine as a methyl donor. Phosphocholine then enters the Kennedy pathway. Alternatively, in a subpathway parallel to the Kennedy pathway, phosphoethanolamine can be converted into phosphatidylethanolamine. Phosphatidylethanolamine is also synthesized from phosphatidylserine in the endoplasmic reticulum by phosphatidylserine decarboxylase. Note that phosphatidylethanolamine can be converted to either phosphoethanolamine by a non-specific phospholipase or converted to ethanolamine by phospholipase D. The two methylated intermediates N-methylethanolamine phosphate and N-dimethylethanolamine phosphate can also undergo reactions parallel to the Kennedy pathway to form the methylated intermediates of phosphatidylethanolamine (otherwise catalyzed by phosphatidyl-N-methylethanolamine N-methyltransferase, localized to the endoplasmic reticulum membrane, to form phosphatidylcholine).

Reactions:
1. Hydrogen Ion + L-Serine => Ethanolamine + Carbon dioxide; catalysed by serine decarboxylase (EMB1075); EC 4.1.1.-
2. Ethanolamine + Adenosine triphosphate => Adenosine diphosphate + Hydrogen Ion + O-Phosphoethanolamine; catalysed by choline/ethanolamine kinase (CK1); EC 2.7.1.82
3. O-Phosphoethanolamine + S-Adenosylmethionine => S-Adenosylhomocysteine + Hydrogen Ion + N-methylethanolamine phosphate; catalysed by phosphoethanolamine N-methyltransferase 1 (XPL1); EC 2.1.1.103
4. N-methylethanolamine phosphate + S-Adenosylmethionine => S-Adenosylhomocysteine + Hydrogen Ion + N-dimethylethanolamine phosphate; catalysed by phosphoethanolamine N-methyltransferase 1 (XPL1); EC 2.1.1.103
5. N-dimethylethanolamine phosphate + S-Adenosylmethionine => S-Adenosylhomocysteine + Hydrogen Ion + Phosphorylcholine; catalysed by phosphoethanolamine N-methyltransferase 1 (XPL1)
6. Water + Phosphorylcholine => Choline + Pyrophosphate; catalysed by phosphoethanolamine/phosphocholine phosphatase (PEPC1); EC 3.1.3.75
7. Choline + Adenosine triphosphate => Adenosine diphosphate + Phosphorylcholine; catalysed by choline/ethanolamine kinase (CK1)
8. Cytidine triphosphate + Phosphorylcholine => CDP-Choline + Pyrophosphate; catalysed by choline-phosphate cytidylyltransferase 1 (CCT1); EC 2.7.7.15
9. Cytidine triphosphate + Hydrogen Ion + N-dimethylethanolamine phosphate => CDP-N-dimethylethanolamine + Pyrophosphate; catalysed by choline-phosphate cytidylyltransferase 1 (CCT1); EC 2.7.7.-
10. Cytidine triphosphate + Hydrogen Ion + N-methylethanolamine phosphate => CDP-N-methylethanolamine + Pyrophosphate; catalysed by choline-phosphate cytidylyltransferase 1 (CCT1); EC 2.7.7.57
11. Cytidine triphosphate + O-Phosphoethanolamine => CDP-Ethanolamine + Pyrophosphate; catalysed by ethanolamine-phosphate cytidylyltransferase (PECT1); EC 2.7.7.14
12. PS(18:1(11Z)/20:1(11Z)) => Carbon dioxide + PE(18:1(11Z)/20:1(11Z)); catalysed by phosphatidylserine decarboxylase proenzyme 3 (PSD3)
13. Transport: PE(18:1(11Z)/20:1(11Z)) [Endoplasmic Reticulum] => PE(18:1(11Z)/20:1(11Z)) [Cytoplasm]
14. Water + PE(18:1(11Z)/20:1(11Z)) => DG(18:1(11Z)/20:1(11Z)/0:0) + O-Phosphoethanolamine; catalysed by non-specific phospholipase C4 (NPC4)
15. CDP-Ethanolamine + DG(18:1(11Z)/20:1(11Z)/0:0) => Cytidine monophosphate + PE(18:1(11Z)/20:1(11Z)); catalysed by choline/ethanolaminephosphotransferase 1 (AAPT1)
16. Water + PE(18:1(11Z)/20:1(11Z)) => Ethanolamine + PA(18:1(11Z)/20:1(11Z)); catalysed by phospholipase D alpha (PLDALPHA1)
17. DG(18:1(11Z)/20:1(11Z)/0:0) + CDP-N-dimethylethanolamine => Cytidine monophosphate + Hydrogen Ion + PE-NMe2(18:1(11Z)/20:1(11Z)); catalysed by choline/ethanolaminephosphotransferase 1 (AAPT1); EC 2.7.8.-
18. Transport: PE-NMe2(18:1(11Z)/20:1(11Z)) [Cytoplasm] => PE-NMe2(18:1(11Z)/20:1(11Z)) [Endoplasmic Reticulum]
19. PE-NMe2(18:1(11Z)/20:1(11Z)) + S-Adenosylmethionine => S-Adenosylhomocysteine + PC(18:1(11Z)/20:1(11Z)); catalysed by phosphatidyl-N-methylethanolamine N-methyltransferase (PLMT)
20. Transport: PC(18:1(11Z)/20:1(11Z)) [Endoplasmic Reticulum] => PC(18:1(11Z)/20:1(11Z)) [Cytoplasm]
21. Water + PC(18:1(11Z)/20:1(11Z)) => DG(18:1(11Z)/20:1(11Z)/0:0) + Phosphorylcholine; catalysed by non-specific phospholipase C4 (NPC4)
22. DG(18:1(11Z)/20:1(11Z)/0:0) + CDP-Choline => Cytidine monophosphate + PC(18:1(11Z)/20:1(11Z)) + Hydrogen Ion; catalysed by choline/ethanolaminephosphotransferase 1 (AAPT1); EC 2.7.8.2
23. Water + PC(18:1(11Z)/20:1(11Z)) => Hydrogen Ion + PA(18:1(11Z)/20:1(11Z)) + Choline; catalysed by phospholipase D alpha (PLDALPHA1)
24. DG(18:1(11Z)/20:1(11Z)/0:0) + CDP-N-methylethanolamine => Cytidine monophosphate + Hydrogen Ion + PE-NMe(18:1(11Z)/20:1(11Z)); catalysed by choline/ethanolaminephosphotransferase 1 (AAPT1); EC 2.7.8.-
25. Transport: PE-NMe(18:1(11Z)/20:1(11Z)) [Cytoplasm] => PE-NMe(18:1(11Z)/20:1(11Z)) [Endoplasmic Reticulum]
26. PE-NMe(18:1(11Z)/20:1(11Z)) + S-Adenosylmethionine => S-Adenosylhomocysteine + PE-NMe2(18:1(11Z)/20:1(11Z)); catalysed by phosphatidyl-N-methylethanolamine N-methyltransferase (PLMT)

Proteins:
choline-phosphate cytidylyltransferase 1 (CCT1, Q9ZV56); choline/ethanolamine kinase (CK1, Q9M9H6); serine decarboxylase (EMB1075, Q9MA74); phosphoethanolamine/phosphocholine phosphatase (PEPC1, Q9FZ62); phosphoethanolamine N-methyltransferase 1 (XPL1, Q9FR44); phospholipase D alpha (PLDALPHA1, Q38882); phosphatidyl-N-methylethanolamine N-methyltransferase (PLMT, Q9SAH5); phosphatidylserine decarboxylase proenzyme 3 (PSD3, A4GNA8); non-specific phospholipase C4 (NPC4, Q9SRQ7); choline/ethanolaminephosphotransferase 1 (AAPT1, O82567); ethanolamine-phosphate cytidylyltransferase (PECT1, Q9ZVI9)

Metabolites:
Adenosine diphosphate; Adenosine triphosphate; CDP-Choline; CDP-Ethanolamine; CDP-N-dimethylethanolamine; CDP-N-methylethanolamine; Carbon dioxide; Choline; Cytidine monophosphate; Cytidine triphosphate; DG(18:1(11Z)/20:1(11Z)/0:0); Ethanolamine; Hydrogen Ion; L-Serine; N-dimethylethanolamine phosphate; N-methylethanolamine phosphate; O-Phosphoethanolamine; PA(18:1(11Z)/20:1(11Z)); PC(18:1(11Z)/20:1(11Z)); PE(18:1(11Z)/20:1(11Z)); PE-NMe(18:1(11Z)/20:1(11Z)); PE-NMe2(18:1(11Z)/20:1(11Z)); PS(18:1(11Z)/20:1(11Z)); Phosphorylcholine; Pyrophosphate; S-Adenosylhomocysteine; S-Adenosylmethionine; Water

References:
PMID 25966764, PMID 22024570, PMID 22791820, PMID 17189343, PMID 22303259, PMID 15147879, PMID 11461929, PMID 23995083